Organism: Bos taurus
Category: Metabolic

Description:
A triglyceride (TG, triacylglycerol, TAG, or triacylglyceride) is an ester derived from glycerol and three fatty acids. Triglycerides are the main constituents of body fat in humans and other animals, as well as vegetable fat. They are also present in the blood to enable the bidirectional transference of adipose fat and blood glucose from the liver, and are a major component of human skin oils (Wikipedia). De novo biosynthesis of triglycerides is also known as the phosphatidic acid pathway, and it is mainly associated with the liver and adipose tissue. All membrane-localized enzymes are coloured dark green in the image. First, dihydroxyacetone phosphate (or glycerone phosphate) from glycolysis is used by the cytosolic enzyme glycerol-3-phosphate dehydrogenase [NAD(+)] to synthesize sn-glycerol 3-phosphate. Second, the mitochondrial outer membrane enzyme glycerol-3-phosphate acyltransferase esterifies an acyl-group to the sn-1 position of sn-glycerol 3-phosphate to form 1-acyl-sn-glycerol 3-phosphate (lysophosphatidic acid or LPA). The next three steps are localized to the endoplasmic reticulum membrane. The enzyme 1-acyl-sn-glycerol-3-phosphate acyltransferase converts LPA into phosphatidic acid (1,2-diacyl-sn-glycerol 3-phosphate) by esterifying an acyl-group to the sn-2 position of the glycerol backbone. Next, magnesium-dependent phosphatidate phosphatase catalyzes the conversion of phosphatidic acid into diacylglycerol. Last, the enzyme diacylglycerol O-acyltransferase synthesizes triacylglycerol from diacylglycerol and a fatty acyl-CoA.

Steps:
1. NADH + Dihydroxyacetone phosphate + Hydrogen Ion => NAD + Glycerol 3-phosphate; catalyst: Glycerol-3-phosphate dehydrogenase [NAD(+)], cytoplasmic (GPD1)
2. Oleoyl-CoA + Glycerol 3-phosphate => Coenzyme A + LPA(18:1(9Z)/0:0); catalyst: Dihydroxyacetone phosphate acyltransferase (GNPAT)
3. Transport: LPA(18:1(9Z)/0:0) [Mitochondrial Outer Membrane] => LPA(18:1(9Z)/0:0) [Endoplasmic Reticulum Membrane]
4. LPA(18:1(9Z)/0:0) + Dihomo-gamma-Linolenoyl-CoA => Coenzyme A + PA(18:1(9Z)/20:3(8Z,11Z,14Z)); catalyst: 1-acyl-sn-glycerol-3-phosphate acyltransferase alpha (AGPAT1)
5. Water + PA(18:1(9Z)/20:3(8Z,11Z,14Z)) => DG(18:1(9Z)/20:3(8Z,11Z,14Z)/0:0) + Phosphate; catalyst: Lipin 1 (LPIN1)
6. DG(18:1(9Z)/20:3(8Z,11Z,14Z)/0:0) + Erucoyl-CoA => Coenzyme A + TG(18:1(9Z)/20:3(8Z,11Z,14Z)/22:1(13Z)); catalyst: Diacylglycerol O-acyltransferase 1 (DGAT1)

Linked pathways:
Glycolysis via Dihydroxyacetone phosphate

Proteins:
Glycerol-3-phosphate dehydrogenase [NAD(+)], cytoplasmic (GPD1, Q5EA88); Dihydroxyacetone phosphate acyltransferase (GNPAT, A4IF87); Lipin 1 (LPIN1, E1BPE8); Diacylglycerol O-acyltransferase 1 (DGAT1, Q8MK44); 1-acyl-sn-glycerol-3-phosphate acyltransferase alpha (AGPAT1, Q95JH2)

Metabolites:
Coenzyme A; DG(18:1(9Z)/20:3(8Z,11Z,14Z)/0:0); Dihomo-gamma-Linolenoyl-CoA; Dihydroxyacetone phosphate; Erucoyl-CoA; Glycerol 3-phosphate; Hydrogen Ion; LPA(18:1(9Z)/0:0); NAD; NADH; Oleoyl-CoA; PA(18:1(9Z)/20:3(8Z,11Z,14Z)); Phosphate; TG(18:1(9Z)/20:3(8Z,11Z,14Z)/22:1(13Z)); Water

Pathway: De Novo Triacylglycerol Biosynthesis TG(18:1(9Z)/20:3(8Z,11Z,14Z)/22:1(13Z)) (SMP0075294, PW076310)